# beta-Lactam resistance - Serratia sp. UGAL515B_01
KEGG pathway seru01501
Organism: Serratia sp. UGAL515B_01 (Prokaryotes > Bacteria > Enterobacteria > Serratia)
Genes are placed on KEGG's reference pathway by orthology. The organism may not use every step.
Only part of this genome's gene assignments is listed here.
Class: Human Diseases > Drug resistance: antimicrobial

## Interactions and regulation (reference wiring, genes placed by orthology)
  Key: -> activation, -| inhibition, => induced expression, =| repressed expression, --- binding, -+- dissociation, ..> indirect effect, -/- lost interaction, ... state change.
  beta-Lactam antibiotics -| mrcA; mrdA; OK023_13120 [acrA]
  beta-Lactam antibiotics -> oppF (indirect effect)
  oppF -> nagZ (indirect effect)

## Genes
  nagZ (OK023_07500): beta-N-acetylhexosaminidase [K01207; EC 3.2.1.52]
  OK023_13120: efflux RND transporter periplasmic adaptor subunit [K03585]
  mrcA (OK023_16370): penicillin-binding protein 1A [K05366; EC 2.4.99.28, 3.4.16.4]
  mrdA (OK023_12725): penicillin-binding protein 2 [K05515; EC 3.4.16.4]
  oppF (OK023_08165): oligopeptide transport system ATP-binding protein [K10823]
